A KEGG organism pathway
Organism: Tardiphaga alba (Prokaryotes > Bacteria > Alphaproteobacteria > Tardiphaga) (part 1 of 8)
Projected from a reference pathway through KEGG orthologs, so not all of it need apply to this organism.

[Reaction sequence 1]
1) Acetyl-[acyl-carrier protein] + Malonyl-[acyl-carrier protein] <=> Acetoacetyl-[acp]. Acetyl-[acyl-carrier protein] + Malonyl-[acyl-carrier protein] <=> Acetoacetyl-[acp] + CO2 + Acyl-carrier protein (R04355, EC 2.3.1.179, 2.3.1.41). Catalysed by 3-oxoacyl-[acyl-carrier-protein] synthase I: RPMA_00300; 3-oxoacyl-[acyl-carrier-protein] synthase II: RPMA_11520, RPMA_11525.
2) Acetoacetyl-[acp] <=> (3R)-3-Hydroxybutanoyl-[acyl-carrier protein]. (3R)-3-Hydroxybutanoyl-[acyl-carrier protein] + NADP+ <=> Acetoacetyl-[acp] + NADPH + H+ (R04533, EC 1.1.1.100). Catalysed by 3-oxoacyl-[acyl-carrier protein] reductase: RPMA_00620, RPMA_02610, RPMA_04185, RPMA_07545, fabG (RPMA_13255), RPMA_14885, RPMA_19380, RPMA_19515, RPMA_25745, RPMA_26360.
3) (3R)-3-Hydroxybutanoyl-[acyl-carrier protein] <=> But-2-enoyl-[acyl-carrier protein]. (3R)-3-Hydroxybutanoyl-[acyl-carrier protein] <=> But-2-enoyl-[acyl-carrier protein] + H2O (R04428, EC 4.2.1.59). Catalysed by 3-hydroxyacyl-[acyl-carrier protein] dehydratase / trans-2-decenoyl-[acyl-carrier protein] isomerase: fabA (RPMA_00295), fabA (RPMA_15915); 3-hydroxyacyl-[acyl-carrier-protein] dehydratase: fabZ (RPMA_16155).
4) But-2-enoyl-[acyl-carrier protein] <=> Butyryl-[acp]. Butyryl-[acp] + NAD+ <=> But-2-enoyl-[acyl-carrier protein] + NADH + H+ (R04429, EC 1.3.1.9). Catalysed by enoyl-[acyl-carrier protein] reductase I: fabI (RPMA_23820). Alternatively: Butyryl-[acp] + NADP+ <=> But-2-enoyl-[acyl-carrier protein] + NADPH + H+ (R04430, EC 1.3.1.10). Catalysed by enoyl-[acyl-carrier protein] reductase I: fabI.
5) Butyryl-[acp] + Malonyl-[acyl-carrier protein] <=> 3-Oxohexanoyl-[acp]. Butyryl-[acp] + Malonyl-[acyl-carrier protein] <=> 3-Oxohexanoyl-[acp] + CO2 + Acyl-carrier protein (R04952, EC 2.3.1.179, 2.3.1.41). Catalysed by 3-oxoacyl-[acyl-carrier-protein] synthase I: RPMA_00300; 3-oxoacyl-[acyl-carrier-protein] synthase II: RPMA_11520, RPMA_11525.
6) 3-Oxohexanoyl-[acp] <=> (3R)-3-Hydroxyhexanoyl-[acyl-carrier protein]. (3R)-3-Hydroxyhexanoyl-[acyl-carrier protein] + NADP+ <=> 3-Oxohexanoyl-[acp] + NADPH + H+ (R04953, EC 1.1.1.100). Catalysed by 3-oxoacyl-[acyl-carrier protein] reductase: RPMA_00620, RPMA_02610, RPMA_04185, RPMA_07545, fabG, RPMA_14885, RPMA_19380, RPMA_19515, RPMA_25745, RPMA_26360.
7) (3R)-3-Hydroxyhexanoyl-[acyl-carrier protein] <=> trans-Hex-2-enoyl-[acp]. (3R)-3-Hydroxyhexanoyl-[acyl-carrier protein] <=> trans-Hex-2-enoyl-[acp] + H2O (R04954, EC 4.2.1.59). Catalysed by 3-hydroxyacyl-[acyl-carrier protein] dehydratase / trans-2-decenoyl-[acyl-carrier protein] isomerase: fabA; 3-hydroxyacyl-[acyl-carrier-protein] dehydratase: fabZ.
8) trans-Hex-2-enoyl-[acp] <=> Hexanoyl-[acp]. Hexanoyl-[acp] + NAD+ <=> trans-Hex-2-enoyl-[acp] + NADH + H+ (R04955, EC 1.3.1.9). Catalysed by enoyl-[acyl-carrier protein] reductase I: fabI. Alternatively: Hexanoyl-[acp] + NADP+ <=> trans-Hex-2-enoyl-[acp] + NADPH + H+ (R04956, EC 1.3.1.10). Catalysed by enoyl-[acyl-carrier protein] reductase I: fabI.
9) Hexanoyl-[acp] + Malonyl-[acyl-carrier protein] <=> 3-Oxooctanoyl-[acp]. Hexanoyl-[acp] + Malonyl-[acyl-carrier protein] <=> 3-Oxooctanoyl-[acp] + CO2 + Acyl-carrier protein (R04957, EC 2.3.1.179, 2.3.1.41). Catalysed by 3-oxoacyl-[acyl-carrier-protein] synthase I: RPMA_00300; 3-oxoacyl-[acyl-carrier-protein] synthase II: RPMA_11520, RPMA_11525.
10) 3-Oxooctanoyl-[acp] <=> (3R)-3-Hydroxyoctanoyl-[acyl-carrier protein]. (3R)-3-Hydroxyoctanoyl-[acyl-carrier protein] + NADP+ <=> 3-Oxooctanoyl-[acp] + NADPH + H+ (R04536, EC 1.1.1.100). Catalysed by 3-oxoacyl-[acyl-carrier protein] reductase: RPMA_00620, RPMA_02610, RPMA_04185, RPMA_07545, fabG, RPMA_14885, RPMA_19380, RPMA_19515, RPMA_25745, RPMA_26360.
11) (3R)-3-Hydroxyoctanoyl-[acyl-carrier protein] <=> trans-Oct-2-enoyl-[acp]. (3R)-3-Hydroxyoctanoyl-[acyl-carrier protein] <=> trans-Oct-2-enoyl-[acp] + H2O (R04537, EC 4.2.1.59). Catalysed by 3-hydroxyacyl-[acyl-carrier protein] dehydratase / trans-2-decenoyl-[acyl-carrier protein] isomerase: fabA; 3-hydroxyacyl-[acyl-carrier-protein] dehydratase: fabZ.
12) trans-Oct-2-enoyl-[acp] <=> Octanoyl-[acp]. Octanoyl-[acp] + NAD+ <=> trans-Oct-2-enoyl-[acp] + NADH + H+ (R04958, EC 1.3.1.9). Catalysed by enoyl-[acyl-carrier protein] reductase I: fabI. Alternatively: Octanoyl-[acp] + NADP+ <=> trans-Oct-2-enoyl-[acp] + NADPH + H+ (R04959, EC 1.3.1.10). Catalysed by enoyl-[acyl-carrier protein] reductase I: fabI.
13) Octanoyl-[acp] + Malonyl-[acyl-carrier protein] <=> 3-Oxodecanoyl-[acp]. Octanoyl-[acp] + Malonyl-[acyl-carrier protein] <=> 3-Oxodecanoyl-[acp] + CO2 + Acyl-carrier protein (R04960, EC 2.3.1.179, 2.3.1.41). Catalysed by 3-oxoacyl-[acyl-carrier-protein] synthase I: RPMA_00300; 3-oxoacyl-[acyl-carrier-protein] synthase II: RPMA_11520, RPMA_11525.
14) 3-Oxodecanoyl-[acp] <=> (3R)-3-Hydroxydecanoyl-[acyl-carrier protein]. (3R)-3-Hydroxydecanoyl-[acyl-carrier protein] + NADP+ <=> 3-Oxodecanoyl-[acp] + NADPH (R04534, EC 1.1.1.100). Catalysed by 3-oxoacyl-[acyl-carrier protein] reductase: RPMA_00620, RPMA_02610, RPMA_04185, RPMA_07545, fabG, RPMA_14885, RPMA_19380, RPMA_19515, RPMA_25745, RPMA_26360.
15) (3R)-3-Hydroxydecanoyl-[acyl-carrier protein] <=> trans-Dec-2-enoyl-[acp]. (3R)-3-Hydroxydecanoyl-[acyl-carrier protein] <=> trans-Dec-2-enoyl-[acp] + H2O (R04535, EC 4.2.1.59). Catalysed by 3-hydroxyacyl-[acyl-carrier protein] dehydratase / trans-2-decenoyl-[acyl-carrier protein] isomerase: fabA; 3-hydroxyacyl-[acyl-carrier-protein] dehydratase: fabZ.
16) trans-Dec-2-enoyl-[acp] <=> Decanoyl-[acp]. Decanoyl-[acp] + NAD+ <=> trans-Dec-2-enoyl-[acp] + NADH + H+ (R04961, EC 1.3.1.9). Catalysed by enoyl-[acyl-carrier protein] reductase I: fabI. Alternatively: Decanoyl-[acp] + NADP+ <=> trans-Dec-2-enoyl-[acp] + NADPH + H+ (R04962, EC 1.3.1.10). Catalysed by enoyl-[acyl-carrier protein] reductase I: fabI.
17) Decanoyl-[acp] + Malonyl-[acyl-carrier protein] <=> 3-Oxododecanoyl-[acp]. Decanoyl-[acp] + Malonyl-[acyl-carrier protein] <=> 3-Oxododecanoyl-[acp] + CO2 + Acyl-carrier protein (R04963, EC 2.3.1.179, 2.3.1.41). Catalysed by 3-oxoacyl-[acyl-carrier-protein] synthase I: RPMA_00300; 3-oxoacyl-[acyl-carrier-protein] synthase II: RPMA_11520, RPMA_11525.
18) 3-Oxododecanoyl-[acp] <=> (3R)-3-Hydroxydodecanoyl-[acyl-carrier protein]. (3R)-3-Hydroxydodecanoyl-[acyl-carrier protein] + NADP+ <=> 3-Oxododecanoyl-[acp] + NADPH + H+ (R04964, EC 1.1.1.100). Catalysed by 3-oxoacyl-[acyl-carrier protein] reductase: RPMA_00620, RPMA_02610, RPMA_04185, RPMA_07545, fabG, RPMA_14885, RPMA_19380, RPMA_19515, RPMA_25745, RPMA_26360.
19) (3R)-3-Hydroxydodecanoyl-[acyl-carrier protein] <=> trans-Dodec-2-enoyl-[acp]. (3R)-3-Hydroxydodecanoyl-[acyl-carrier protein] <=> trans-Dodec-2-enoyl-[acp] + H2O (R04965, EC 4.2.1.59). Catalysed by 3-hydroxyacyl-[acyl-carrier protein] dehydratase / trans-2-decenoyl-[acyl-carrier protein] isomerase: fabA; 3-hydroxyacyl-[acyl-carrier-protein] dehydratase: fabZ.
20) trans-Dodec-2-enoyl-[acp] <=> Dodecanoyl-[acyl-carrier protein]. Dodecanoyl-[acyl-carrier protein] + NAD+ <=> trans-Dodec-2-enoyl-[acp] + NADH + H+ (R04724, EC 1.3.1.9). Catalysed by enoyl-[acyl-carrier protein] reductase I: fabI. Alternatively: Dodecanoyl-[acyl-carrier protein] + NADP+ <=> trans-Dodec-2-enoyl-[acp] + NADPH + H+ (R04725, EC 1.3.1.10). Catalysed by enoyl-[acyl-carrier protein] reductase I: fabI.
21) Dodecanoyl-[acyl-carrier protein] + Malonyl-[acyl-carrier protein] <=> 3-Oxotetradecanoyl-[acp]. Dodecanoyl-[acyl-carrier protein] + Malonyl-[acyl-carrier protein] <=> 3-Oxotetradecanoyl-[acp] + CO2 + Acyl-carrier protein (R04726, EC 2.3.1.179, 2.3.1.41). Catalysed by 3-oxoacyl-[acyl-carrier-protein] synthase I: RPMA_00300; 3-oxoacyl-[acyl-carrier-protein] synthase II: RPMA_11520, RPMA_11525.
22) 3-Oxotetradecanoyl-[acp] <=> (3R)-3-Hydroxytetradecanoyl-[acyl-carrier protein]. (3R)-3-Hydroxytetradecanoyl-[acyl-carrier protein] + NADP+ <=> 3-Oxotetradecanoyl-[acp] + NADPH + H+ (R04566, EC 1.1.1.100). Catalysed by 3-oxoacyl-[acyl-carrier protein] reductase: RPMA_00620, RPMA_02610, RPMA_04185, RPMA_07545, fabG, RPMA_14885, RPMA_19380, RPMA_19515, RPMA_25745, RPMA_26360.
23) (3R)-3-Hydroxytetradecanoyl-[acyl-carrier protein] <=> trans-Tetradec-2-enoyl-[acp]. (3R)-3-Hydroxytetradecanoyl-[acyl-carrier protein] <=> trans-Tetradec-2-enoyl-[acp] + H2O (R04568, EC 4.2.1.59). Catalysed by 3-hydroxyacyl-[acyl-carrier protein] dehydratase / trans-2-decenoyl-[acyl-carrier protein] isomerase: fabA; 3-hydroxyacyl-[acyl-carrier-protein] dehydratase: fabZ.
24) trans-Tetradec-2-enoyl-[acp] <=> Tetradecanoyl-[acp]. Tetradecanoyl-[acp] + NAD+ <=> trans-Tetradec-2-enoyl-[acp] + NADH + H+ (R04966, EC 1.3.1.9). Catalysed by enoyl-[acyl-carrier protein] reductase I: fabI. Alternatively: Tetradecanoyl-[acp] + NADP+ <=> trans-Tetradec-2-enoyl-[acp] + NADPH + H+ (R04967, EC 1.3.1.10). Catalysed by enoyl-[acyl-carrier protein] reductase I: fabI.
25) Tetradecanoyl-[acp] + Malonyl-[acyl-carrier protein] <=> 3-Oxohexadecanoyl-[acp]. Tetradecanoyl-[acp] + Malonyl-[acyl-carrier protein] <=> 3-Oxohexadecanoyl-[acp] + CO2 + Acyl-carrier protein (R04968, EC 2.3.1.179, 2.3.1.41). Catalysed by 3-oxoacyl-[acyl-carrier-protein] synthase I: RPMA_00300; 3-oxoacyl-[acyl-carrier-protein] synthase II: RPMA_11520, RPMA_11525.
26) 3-Oxohexadecanoyl-[acp] <=> (3R)-3-Hydroxypalmitoyl-[acyl-carrier protein]. (3R)-3-Hydroxypalmitoyl-[acyl-carrier protein] + NADP+ <=> 3-Oxohexadecanoyl-[acp] + NADPH + H+ (R04543, EC 1.1.1.100). Catalysed by 3-oxoacyl-[acyl-carrier protein] reductase: RPMA_00620, RPMA_02610, RPMA_04185, RPMA_07545, fabG, RPMA_14885, RPMA_19380, RPMA_19515, RPMA_25745, RPMA_26360.
27) (3R)-3-Hydroxypalmitoyl-[acyl-carrier protein] <=> trans-Hexadec-2-enoyl-[acp]. (3R)-3-Hydroxypalmitoyl-[acyl-carrier protein] <=> trans-Hexadec-2-enoyl-[acp] + H2O (R04544, EC 4.2.1.59). Catalysed by 3-hydroxyacyl-[acyl-carrier protein] dehydratase / trans-2-decenoyl-[acyl-carrier protein] isomerase: fabA; 3-hydroxyacyl-[acyl-carrier-protein] dehydratase: fabZ.
28) trans-Hexadec-2-enoyl-[acp] <=> Hexadecanoyl-[acp]. Hexadecanoyl-[acp] + NAD+ <=> trans-Hexadec-2-enoyl-[acp] + NADH + H+ (R04969, EC 1.3.1.9). Catalysed by enoyl-[acyl-carrier protein] reductase I: fabI. Alternatively: Hexadecanoyl-[acp] + NADP+ <=> trans-Hexadec-2-enoyl-[acp] + NADPH + H+ (R04970, EC 1.3.1.10). Catalysed by enoyl-[acyl-carrier protein] reductase I: fabI.

[Reaction sequence 2]
1) Palmitoyl-CoA <=> trans-Hexadec-2-enoyl-CoA. Palmitoyl-CoA + FAD <=> trans-Hexadec-2-enoyl-CoA + FADH2 (R01279, EC 1.3.8.7, 1.3.99.-). Catalysed by acyl-CoA dehydrogenase: RPMA_00615, RPMA_04225, RPMA_07730, RPMA_08015, RPMA_11710, RPMA_17865, RPMA_25635, RPMA_25640, RPMA_26165; acyl-CoA dehydrogenase: RPMA_05345.
2) trans-Hexadec-2-enoyl-CoA <=> (S)-3-Hydroxyhexadecanoyl-CoA. (S)-3-Hydroxyhexadecanoyl-CoA <=> trans-Hexadec-2-enoyl-CoA + H2O (R04738, EC 4.2.1.17). Catalysed by enoyl-CoA hydratase: RPMA_10495; 3-hydroxyacyl-CoA dehydrogenase / enoyl-CoA hydratase / 3-hydroxybutyryl-CoA epimerase: RPMA_03140, RPMA_05355.
3) (S)-3-Hydroxyhexadecanoyl-CoA <=> 3-Oxopalmitoyl-CoA. (S)-3-Hydroxyhexadecanoyl-CoA + NAD+ <=> 3-Oxopalmitoyl-CoA + NADH + H+ (R04737, EC 1.1.1.35). Catalysed by 3-hydroxyacyl-CoA dehydrogenase / enoyl-CoA hydratase / 3-hydroxybutyryl-CoA epimerase: RPMA_03140, RPMA_05355; 3-hydroxyacyl-CoA dehydrogenase: RPMA_23525.
4) 3-Oxopalmitoyl-CoA <=> Tetradecanoyl-CoA + Acetyl-CoA. Tetradecanoyl-CoA + Acetyl-CoA <=> CoA + 3-Oxopalmitoyl-CoA (R03991, EC 2.3.1.16). Catalysed by acetyl-CoA acyltransferase: RPMA_23515, RPMA_23770.
5) Tetradecanoyl-CoA <=> trans-Tetradec-2-enoyl-CoA. Tetradecanoyl-CoA + FAD <=> trans-Tetradec-2-enoyl-CoA + FADH2 (R03990, EC 1.3.8.7, 1.3.99.-). Catalysed by acyl-CoA dehydrogenase: RPMA_00615, RPMA_04225, RPMA_07730, RPMA_08015, RPMA_11710, RPMA_17865, RPMA_25635, RPMA_25640, RPMA_26165; acyl-CoA dehydrogenase: RPMA_05345.
6) trans-Tetradec-2-enoyl-CoA <=> (S)-3-Hydroxytetradecanoyl-CoA. (S)-3-Hydroxytetradecanoyl-CoA <=> trans-Tetradec-2-enoyl-CoA + H2O (R04740, EC 4.2.1.17). Catalysed by enoyl-CoA hydratase: RPMA_10495; 3-hydroxyacyl-CoA dehydrogenase / enoyl-CoA hydratase / 3-hydroxybutyryl-CoA epimerase: RPMA_03140, RPMA_05355.
7) (S)-3-Hydroxytetradecanoyl-CoA <=> 3-Oxotetradecanoyl-CoA. (S)-3-Hydroxytetradecanoyl-CoA + NAD+ <=> 3-Oxotetradecanoyl-CoA + NADH (R04739, EC 1.1.1.35). Catalysed by 3-hydroxyacyl-CoA dehydrogenase / enoyl-CoA hydratase / 3-hydroxybutyryl-CoA epimerase: RPMA_03140, RPMA_05355; 3-hydroxyacyl-CoA dehydrogenase: RPMA_23525.
8) 3-Oxotetradecanoyl-CoA <=> Lauroyl-CoA + Acetyl-CoA. Lauroyl-CoA + Acetyl-CoA <=> CoA + 3-Oxotetradecanoyl-CoA (R03858, EC 2.3.1.16). Catalysed by acetyl-CoA acyltransferase: RPMA_23515, RPMA_23770.
9) Lauroyl-CoA <=> 2-trans-Dodecenoyl-CoA. Lauroyl-CoA + FAD <=> 2-trans-Dodecenoyl-CoA + FADH2 (R03857, EC 1.3.8.7, 1.3.99.-). Catalysed by acyl-CoA dehydrogenase: RPMA_00615, RPMA_04225, RPMA_07730, RPMA_08015, RPMA_11710, RPMA_17865, RPMA_25635, RPMA_25640, RPMA_26165; acyl-CoA dehydrogenase: RPMA_05345.
10) 2-trans-Dodecenoyl-CoA <=> (S)-3-Hydroxydodecanoyl-CoA. (S)-3-Hydroxydodecanoyl-CoA <=> 2-trans-Dodecenoyl-CoA + H2O (R04170, EC 4.2.1.17). Catalysed by enoyl-CoA hydratase: RPMA_10495; 3-hydroxyacyl-CoA dehydrogenase / enoyl-CoA hydratase / 3-hydroxybutyryl-CoA epimerase: RPMA_03140, RPMA_05355.
11) (S)-3-Hydroxydodecanoyl-CoA <=> 3-Oxododecanoyl-CoA. (S)-3-Hydroxydodecanoyl-CoA + NAD+ <=> 3-Oxododecanoyl-CoA + NADH + H+ (R04741, EC 1.1.1.35). Catalysed by 3-hydroxyacyl-CoA dehydrogenase / enoyl-CoA hydratase / 3-hydroxybutyryl-CoA epimerase: RPMA_03140, RPMA_05355; 3-hydroxyacyl-CoA dehydrogenase: RPMA_23525.
12) 3-Oxododecanoyl-CoA <=> Decanoyl-CoA + Acetyl-CoA. Decanoyl-CoA + Acetyl-CoA <=> CoA + 3-Oxododecanoyl-CoA (R04742, EC 2.3.1.16). Catalysed by acetyl-CoA acyltransferase: RPMA_23515, RPMA_23770.
13) Decanoyl-CoA <=> trans-Dec-2-enoyl-CoA. Decanoyl-CoA + FAD <=> trans-Dec-2-enoyl-CoA + FADH2 (R04754, EC 1.3.8.7, 1.3.99.-). Catalysed by acyl-CoA dehydrogenase: RPMA_00615, RPMA_04225, RPMA_07730, RPMA_08015, RPMA_11710, RPMA_17865, RPMA_25635, RPMA_25640, RPMA_26165; acyl-CoA dehydrogenase: RPMA_05345.
14) trans-Dec-2-enoyl-CoA <=> (S)-Hydroxydecanoyl-CoA. (S)-Hydroxydecanoyl-CoA <=> trans-Dec-2-enoyl-CoA + H2O (R04744, EC 4.2.1.17). Catalysed by enoyl-CoA hydratase: RPMA_10495; 3-hydroxyacyl-CoA dehydrogenase / enoyl-CoA hydratase / 3-hydroxybutyryl-CoA epimerase: RPMA_03140, RPMA_05355.
15) (S)-Hydroxydecanoyl-CoA <=> 3-Oxodecanoyl-CoA. (S)-Hydroxydecanoyl-CoA + NAD+ <=> 3-Oxodecanoyl-CoA + NADH + H+ (R04743, EC 1.1.1.35). Catalysed by 3-hydroxyacyl-CoA dehydrogenase: RPMA_23525.
16) 3-Oxodecanoyl-CoA <=> Octanoyl-CoA + Acetyl-CoA. Octanoyl-CoA + Acetyl-CoA <=> CoA + 3-Oxodecanoyl-CoA (R03778, EC 2.3.1.16). Catalysed by acetyl-CoA acyltransferase: RPMA_23515, RPMA_23770.
17) Octanoyl-CoA <=> trans-Oct-2-enoyl-CoA. Octanoyl-CoA + FAD <=> trans-Oct-2-enoyl-CoA + FADH2 (R03777, EC 1.3.8.7, 1.3.99.-). Catalysed by acyl-CoA dehydrogenase: RPMA_00615, RPMA_04225, RPMA_07730, RPMA_08015, RPMA_11710, RPMA_17865, RPMA_25635, RPMA_25640, RPMA_26165; acyl-CoA dehydrogenase: RPMA_05345.
18) trans-Oct-2-enoyl-CoA <=> (S)-3-Hydroxyoctanoyl-CoA. (S)-3-Hydroxyoctanoyl-CoA <=> trans-Oct-2-enoyl-CoA + H2O (R04746, EC 4.2.1.17). Catalysed by enoyl-CoA hydratase: RPMA_10495; 3-hydroxyacyl-CoA dehydrogenase / enoyl-CoA hydratase / 3-hydroxybutyryl-CoA epimerase: RPMA_03140, RPMA_05355.
19) (S)-3-Hydroxyoctanoyl-CoA <=> 3-Oxooctanoyl-CoA. (S)-3-Hydroxyoctanoyl-CoA + NAD+ <=> 3-Oxooctanoyl-CoA + NADH + H+ (R04745, EC 1.1.1.35). Catalysed by 3-hydroxyacyl-CoA dehydrogenase / enoyl-CoA hydratase / 3-hydroxybutyryl-CoA epimerase: RPMA_03140, RPMA_05355; 3-hydroxyacyl-CoA dehydrogenase: RPMA_23525.
20) 3-Oxooctanoyl-CoA <=> Hexanoyl-CoA + Acetyl-CoA. Hexanoyl-CoA + Acetyl-CoA <=> CoA + 3-Oxooctanoyl-CoA (R04747, EC 2.3.1.16). Catalysed by acetyl-CoA acyltransferase: RPMA_23515, RPMA_23770.
21) Hexanoyl-CoA <=> trans-Hex-2-enoyl-CoA. Hexanoyl-CoA + FAD <=> trans-Hex-2-enoyl-CoA + FADH2 (R04751, EC 1.3.8.7, 1.3.99.-). Catalysed by acyl-CoA dehydrogenase: RPMA_00615, RPMA_04225, RPMA_07730, RPMA_08015, RPMA_11710, RPMA_17865, RPMA_25635, RPMA_25640, RPMA_26165; acyl-CoA dehydrogenase: RPMA_05345.
22) trans-Hex-2-enoyl-CoA <=> (S)-Hydroxyhexanoyl-CoA. (S)-Hydroxyhexanoyl-CoA <=> trans-Hex-2-enoyl-CoA + H2O (R04749, EC 4.2.1.17). Catalysed by enoyl-CoA hydratase: RPMA_10495; 3-hydroxyacyl-CoA dehydrogenase / enoyl-CoA hydratase / 3-hydroxybutyryl-CoA epimerase: RPMA_03140, RPMA_05355.
23) (S)-Hydroxyhexanoyl-CoA <=> 3-Oxohexanoyl-CoA. (S)-Hydroxyhexanoyl-CoA + NAD+ <=> 3-Oxohexanoyl-CoA + NADH + H+ (R04748, EC 1.1.1.35). Catalysed by 3-hydroxyacyl-CoA dehydrogenase / enoyl-CoA hydratase / 3-hydroxybutyryl-CoA epimerase: RPMA_03140, RPMA_05355; 3-hydroxyacyl-CoA dehydrogenase: RPMA_23525.
24) 3-Oxohexanoyl-CoA <=> Butanoyl-CoA + Acetyl-CoA. Acetyl-CoA + Butanoyl-CoA <=> CoA + 3-Oxohexanoyl-CoA (R01177, EC 2.3.1.16, 2.3.1.9). Catalysed by acetyl-CoA C-acetyltransferase: RPMA_03135, RPMA_03890, RPMA_05200, RPMA_05350, RPMA_05900, RPMA_11690, RPMA_12160, RPMA_23515, RPMA_23770, RPMA_26160.
25) Butanoyl-CoA <=> Crotonoyl-CoA. Butanoyl-CoA + FAD <=> FADH2 + Crotonoyl-CoA (R01175, EC 1.3.8.7, 1.3.99.-). Catalysed by acyl-CoA dehydrogenase: RPMA_00615, RPMA_04225, RPMA_07730, RPMA_08015, RPMA_11710, RPMA_17865, RPMA_25635, RPMA_25640, RPMA_26165; acyl-CoA dehydrogenase: RPMA_05345.
26) Crotonoyl-CoA <=> (S)-3-Hydroxybutanoyl-CoA. (S)-3-Hydroxybutanoyl-CoA <=> Crotonoyl-CoA + H2O (R03026, EC 4.2.1.150, 4.2.1.17). Catalysed by enoyl-CoA hydratase: RPMA_10495; short-chain-enoyl-CoA hydratase: RPMA_26325; 3-hydroxyacyl-CoA dehydrogenase / enoyl-CoA hydratase / 3-hydroxybutyryl-CoA epimerase: RPMA_03140, RPMA_05355.
27) (S)-3-Hydroxybutanoyl-CoA <=> Acetoacetyl-CoA. (S)-3-Hydroxybutanoyl-CoA + NAD+ <=> Acetoacetyl-CoA + NADH + H+ (R01975, EC 1.1.1.35). Catalysed by 3-hydroxyacyl-CoA dehydrogenase / enoyl-CoA hydratase / 3-hydroxybutyryl-CoA epimerase: RPMA_03140, RPMA_05355; 3-hydroxyacyl-CoA dehydrogenase: RPMA_23525.
28) Acetoacetyl-CoA <=> Acetyl-CoA. 2 Acetyl-CoA <=> CoA + Acetoacetyl-CoA (R00238, EC 2.3.1.16, 2.3.1.9). Catalysed by acetyl-CoA C-acetyltransferase: RPMA_03135, RPMA_03890, RPMA_05200, RPMA_05350, RPMA_05900, RPMA_11690, RPMA_12160, RPMA_23515, RPMA_23770, RPMA_26160.

[Reaction sequence 3 (genes listed for only part of it)]
1) GTP <=> Formamidopyrimidine nucleoside triphosphate. GTP + H2O <=> Formamidopyrimidine nucleoside triphosphate (R00428, EC 3.5.4.16). Catalysed by GTP cyclohydrolase IA: folE (RPMA_18655).
2) Formamidopyrimidine nucleoside triphosphate <=> 2,5-Diaminopyrimidine nucleoside triphosphate. Formamidopyrimidine nucleoside triphosphate + H2O <=> 2,5-Diaminopyrimidine nucleoside triphosphate + Formate (R05046, EC 3.5.4.16). Catalysed by GTP cyclohydrolase IA: folE.
3) 2,5-Diaminopyrimidine nucleoside triphosphate <=> 2,5-Diamino-6-(5'-triphosphoryl-3',4'-trihydroxy-2'-oxopentyl)-amino-4-oxopyrimidine (R05048, EC 3.5.4.16). Catalysed by GTP cyclohydrolase IA: folE.
4) 2,5-Diamino-6-(5'-triphosphoryl-3',4'-trihydroxy-2'-oxopentyl)-amino-4-oxopyrimidine <=> 7,8-Dihydroneopterin 3'-triphosphate. 7,8-Dihydroneopterin 3'-triphosphate + H2O <=> 2,5-Diamino-6-(5'-triphosphoryl-3',4'-trihydroxy-2'-oxopentyl)-amino-4-oxopyrimidine (R04639, EC 3.5.4.16). Catalysed by GTP cyclohydrolase IA: folE.
5) 7,8-Dihydroneopterin 3'-triphosphate <=> Dihydroneopterin phosphate. Reaction R04638. No gene is listed for this step.
6) Dihydroneopterin phosphate <=> 7,8-Dihydroneopterin. Reaction R04621. No gene is listed for this step.
  Alternative to steps 5-6: 7,8-Dihydroneopterin 3'-triphosphate <=> 7,8-Dihydroneopterin. 7,8-Dihydroneopterin 3'-triphosphate + 3 H2O <=> 7,8-Dihydroneopterin + 3 Orthophosphate (R04620, EC 3.1.3.1). Catalysed by alkaline phosphatase: RPMA_01965; alkaline phosphatase D: RPMA_02050.
7) 7,8-Dihydroneopterin <=> 6-(Hydroxymethyl)-7,8-dihydropterin. 7,8-Dihydroneopterin <=> Glycolaldehyde + 6-(Hydroxymethyl)-7,8-dihydropterin (R03504, EC 4.1.2.25). Catalysed by 7,8-dihydroneopterin aldolase/epimerase/oxygenase: folB (RPMA_10640).
8) 6-(Hydroxymethyl)-7,8-dihydropterin <=> 6-Hydroxymethyl-7,8-dihydropterin diphosphate. ATP + 6-(Hydroxymethyl)-7,8-dihydropterin <=> AMP + 6-Hydroxymethyl-7,8-dihydropterin diphosphate (R03503, EC 2.7.6.3). Catalysed by 2-amino-4-hydroxy-6-hydroxymethyldihydropteridine diphosphokinase: folK (RPMA_10635).
9) From the product of step 7: 6-(Hydroxymethyl)-7,8-dihydropterin <=> Dihydropteroate. 6-(Hydroxymethyl)-7,8-dihydropterin + 4-Aminobenzoate <=> Dihydropteroate + H2O (R03066, EC 2.5.1.15). Catalysed by dihydropteroate synthase: folP (RPMA_10645).
10) From the product of step 8: 6-Hydroxymethyl-7,8-dihydropterin diphosphate <=> Dihydropteroate. 6-Hydroxymethyl-7,8-dihydropterin diphosphate + 4-Aminobenzoate <=> Diphosphate + Dihydropteroate (R03067, EC 2.5.1.15). Catalysed by dihydropteroate synthase: folP.
11) Dihydropteroate <=> Dihydrofolate. ATP + Dihydropteroate + L-Glutamate <=> ADP + Orthophosphate + Dihydrofolate (R02237, EC 6.3.2.12, 6.3.2.17). Catalysed by dihydrofolate synthase / folylpolyglutamate synthase: RPMA_01570, RPMA_04340.
12) Dihydrofolate <=> Tetrahydrofolate. Tetrahydrofolate + NAD+ <=> Dihydrofolate + NADH + H+ (R00936, EC 1.5.1.3). Catalysed by dihydrofolate reductase: RPMA_09355. Alternatively: Tetrahydrofolate + NADP+ <=> Dihydrofolate + NADPH + H+ (R00939, EC 1.5.1.3). Catalysed by dihydrofolate reductase: RPMA_09355.

[Reaction sequence 4]
1) beta-D-Glucose 6-phosphate <=> D-Glucono-1,5-lactone 6-phosphate. beta-D-Glucose 6-phosphate + NADP+ <=> D-Glucono-1,5-lactone 6-phosphate + NADPH + H+ (R02736, EC 1.1.1.363, 1.1.1.49). Catalysed by glucose-6-phosphate 1-dehydrogenase: RPMA_08555. Alternatively: beta-D-Glucose 6-phosphate + NAD+ <=> D-Glucono-1,5-lactone 6-phosphate + NADH + H+ (R10907, EC 1.1.1.363). Catalysed by glucose-6-phosphate 1-dehydrogenase: RPMA_08555.
2) D-Glucono-1,5-lactone 6-phosphate <=> 6-Phospho-D-gluconate. D-Glucono-1,5-lactone 6-phosphate + H2O <=> 6-Phospho-D-gluconate (R02035, EC 3.1.1.31). Catalysed by 6-phosphogluconolactonase: pgl (RPMA_08550).
3) 6-Phospho-D-gluconate <=> D-Ribulose 5-phosphate. 6-Phospho-D-gluconate + NADP+ <=> D-Ribulose 5-phosphate + CO2 + NADPH + H+ (R01528, EC 1.1.1.44). Catalysed by 6-phosphogluconate dehydrogenase: gnd (RPMA_08560). Alternatively: 6-Phospho-D-gluconate + NAD+ <=> D-Ribulose 5-phosphate + CO2 + NADH + H+ (R10221, EC 1.1.1.343). Catalysed by 6-phosphogluconate dehydrogenase: gnd.
4) D-Ribulose 5-phosphate <=> D-Xylulose 5-phosphate (R01529, EC 5.1.3.1). Catalysed by ribulose-phosphate 3-epimerase: RPMA_19635.
5) From the product of step 3: D-Ribulose 5-phosphate <=> D-Ribose 5-phosphate. D-Ribose 5-phosphate <=> D-Ribulose 5-phosphate (R01056, EC 5.3.1.6). Catalysed by ribose 5-phosphate isomerase A: rpiA (RPMA_11370).
6) D-Ribose 5-phosphate + D-Xylulose 5-phosphate <=> Sedoheptulose 7-phosphate + D-Glyceraldehyde 3-phosphate. Sedoheptulose 7-phosphate + D-Glyceraldehyde 3-phosphate <=> D-Ribose 5-phosphate + D-Xylulose 5-phosphate (R01641, EC 2.2.1.1). Catalysed by transketolase: tkt (RPMA_22950).
7) Sedoheptulose 7-phosphate + D-Glyceraldehyde 3-phosphate <=> D-Erythrose 4-phosphate + D-Fructose 6-phosphate (R08575, EC 2.2.1.2). Catalysed by transaldolase / glucose-6-phosphate isomerase: RPMA_08565.
8) D-Erythrose 4-phosphate + D-Xylulose 5-phosphate <=> D-Fructose 6-phosphate + D-Glyceraldehyde 3-phosphate. D-Fructose 6-phosphate + D-Glyceraldehyde 3-phosphate <=> D-Erythrose 4-phosphate + D-Xylulose 5-phosphate (R01067, EC 2.2.1.1). Catalysed by transketolase: tkt.
9) D-Fructose 6-phosphate <=> alpha-D-Glucose 6-phosphate. alpha-D-Glucose 6-phosphate <=> D-Fructose 6-phosphate (R13199, EC 5.3.1.9). Catalysed by transaldolase / glucose-6-phosphate isomerase: RPMA_08565.
10) alpha-D-Glucose 6-phosphate <=> beta-D-Glucose 6-phosphate (R02739, EC 5.3.1.9). Catalysed by transaldolase / glucose-6-phosphate isomerase: RPMA_08565.

[Reaction sequence 5]
1) Acetyl-CoA + Oxaloacetate <=> Citrate. Citrate + CoA <=> Acetyl-CoA + H2O + Oxaloacetate (R00351, EC 2.3.3.1). Catalysed by citrate synthase: gltA (RPMA_16115).
2) Citrate <=> Isocitrate. Citrate <=> cis-Aconitate + H2O (R01325, EC 4.2.1.3). Catalysed by aconitate hydratase: acnA (RPMA_00355); aconitate hydratase 2 / 2-methylisocitrate dehydratase: RPMA_12855. Then: Isocitrate <=> cis-Aconitate + H2O (R01900, EC 4.2.1.3). Catalysed by aconitate hydratase: acnA; aconitate hydratase 2 / 2-methylisocitrate dehydratase: RPMA_12855. Alternatively: Citrate <=> Isocitrate (R01324, EC 4.2.1.3). Catalysed by aconitate hydratase: acnA; aconitate hydratase 2 / 2-methylisocitrate dehydratase: RPMA_12855.
3) Isocitrate <=> 2-Oxoglutarate. Isocitrate + NADP+ <=> Oxalosuccinate + NADPH + H+ (R01899, EC 1.1.1.42). Catalysed by isocitrate dehydrogenase: RPMA_19955. Then: Oxalosuccinate <=> 2-Oxoglutarate + CO2 (R00268, EC 1.1.1.42). Catalysed by isocitrate dehydrogenase: RPMA_19955. Alternatively: Isocitrate + NADP+ <=> 2-Oxoglutarate + CO2 + NADPH + H+ (R00267, EC 1.1.1.42). Catalysed by isocitrate dehydrogenase: RPMA_19955.
4) 2-Oxoglutarate + Enzyme N6-(lipoyl)lysine => [Dihydrolipoyllysine-residue succinyltransferase] S-succinyldihydrolipoyllysine. 2-Oxoglutarate + Thiamin diphosphate <=> 3-Carboxy-1-hydroxypropyl-ThPP + CO2 (R00621, EC 1.2.4.2). Catalysed by 2-oxoglutarate dehydrogenase E1 component: RPMA_00585. Then: 3-Carboxy-1-hydroxypropyl-ThPP + Enzyme N6-(lipoyl)lysine <=> [Dihydrolipoyllysine-residue succinyltransferase] S-succinyldihydrolipoyllysine + Thiamin diphosphate (R03316, EC 1.2.4.2). Catalysed by 2-oxoglutarate dehydrogenase E1 component: RPMA_00585. Alternatively: 2-Oxoglutarate + Enzyme N6-(lipoyl)lysine <=> [Dihydrolipoyllysine-residue succinyltransferase] S-succinyldihydrolipoyllysine + CO2 (R01700, EC 1.2.4.2). Catalysed by 2-oxoglutarate dehydrogenase E1 component: RPMA_00585.
5) [Dihydrolipoyllysine-residue succinyltransferase] S-succinyldihydrolipoyllysine => Succinyl-CoA + Enzyme N6-(dihydrolipoyl)lysine. Succinyl-CoA + Enzyme N6-(dihydrolipoyl)lysine <=> CoA + [Dihydrolipoyllysine-residue succinyltransferase] S-succinyldihydrolipoyllysine (R02570, EC 2.3.1.61). Catalysed by 2-oxoglutarate dehydrogenase E2 component (dihydrolipoamide succinyltransferase): odhB (RPMA_00580).
6) Enzyme N6-(dihydrolipoyl)lysine <=> Enzyme N6-(lipoyl)lysine. Enzyme N6-(dihydrolipoyl)lysine + NAD+ <=> Enzyme N6-(lipoyl)lysine + NADH + H+ (R07618, EC 1.8.1.4). Catalysed by dihydrolipoyl dehydrogenase: RPMA_00565, lpdA (RPMA_15875).
7) Succinyl-CoA <=> Succinate. ATP + Succinate + CoA <=> ADP + Orthophosphate + Succinyl-CoA (R00405, EC 6.2.1.5). Catalysed by succinyl-CoA synthetase alpha subunit: sucD (RPMA_00645); succinyl-CoA synthetase beta subunit: RPMA_00650.
8) Succinate <=> Fumarate. Quinone + Succinate <=> Hydroquinone + Fumarate (R02164, EC 1.3.5.1). Catalysed by succinate dehydrogenase flavoprotein subunit: RPMA_01910; succinate dehydrogenase iron-sulfur subunit: RPMA_01915; succinate dehydrogenase cytochrome b subunit: sdhC (RPMA_01900); succinate dehydrogenase membrane anchor subunit: sdhD (RPMA_01905).
9) Fumarate <=> (S)-Malate. (S)-Malate <=> Fumarate + H2O (R01082, EC 4.2.1.2). Catalysed by fumarate hydratase, class I: RPMA_20480; fumarate hydratase, class II: fumC (RPMA_09315).
10) (S)-Malate <=> Oxaloacetate. (S)-Malate + NAD+ <=> Oxaloacetate + NADH + H+ (R00342, EC 1.1.1.37). Catalysed by malate dehydrogenase: mdh (RPMA_00655).

[Reaction sequence 6]
1) Pyruvate <=> (S)-2-Acetolactate. (S)-2-Acetolactate + CO2 <=> 2 Pyruvate (R00226, EC 2.2.1.6). Catalysed by acetolactate synthase I/II/III large subunit: RPMA_08045, RPMA_09410, RPMA_20190; acetolactate synthase I/III small subunit: ilvN (RPMA_09415).
2) (S)-2-Acetolactate <=> 3-Hydroxy-3-methyl-2-oxobutanoic acid (R05071, EC 1.1.1.86). Catalysed by ketol-acid reductoisomerase: ilvC (RPMA_09440).
3) 3-Hydroxy-3-methyl-2-oxobutanoic acid => (R)-2,3-Dihydroxy-3-methylbutanoate. (R)-2,3-Dihydroxy-3-methylbutanoate + NADP+ <=> 3-Hydroxy-3-methyl-2-oxobutanoic acid + NADPH + H+ (R04440, EC 1.1.1.86). Catalysed by ketol-acid reductoisomerase: ilvC.
  Alternative to steps 2-3: (S)-2-Acetolactate => (R)-2,3-Dihydroxy-3-methylbutanoate. (R)-2,3-Dihydroxy-3-methylbutanoate + NADP+ <=> (S)-2-Acetolactate + NADPH + H+ (R04439, EC 1.1.1.86). Catalysed by ketol-acid reductoisomerase: ilvC.
4) (R)-2,3-Dihydroxy-3-methylbutanoate <=> 3-Methyl-2-oxobutanoic acid. (R)-2,3-Dihydroxy-3-methylbutanoate <=> 3-Methyl-2-oxobutanoic acid + H2O (R04441, EC 4.2.1.9). Catalysed by dihydroxy-acid dehydratase: RPMA_07745, ilvD (RPMA_25995).
5) 3-Methyl-2-oxobutanoic acid <=> L-Valine. L-Valine + 2-Oxoglutarate <=> 3-Methyl-2-oxobutanoic acid + L-Glutamate (R01214, EC 2.6.1.42). Catalysed by branched-chain amino acid aminotransferase: RPMA_22140.
6) New starting compound: 2-Oxobutanoate <=> (S)-2-Aceto-2-hydroxybutanoate. Pyruvate + 2-Oxobutanoate <=> (S)-2-Aceto-2-hydroxybutanoate + CO2 (R08648, EC 2.2.1.6). Catalysed by acetolactate synthase I/II/III large subunit: RPMA_08045, RPMA_09410, RPMA_20190; acetolactate synthase I/III small subunit: ilvN.
7) (S)-2-Aceto-2-hydroxybutanoate <=> (R)-3-Hydroxy-3-methyl-2-oxopentanoate (R05069, EC 1.1.1.86). Catalysed by ketol-acid reductoisomerase: ilvC.
8) (R)-3-Hydroxy-3-methyl-2-oxopentanoate => (R)-2,3-Dihydroxy-3-methylpentanoate. (R)-2,3-Dihydroxy-3-methylpentanoate + NADP+ <=> (R)-3-Hydroxy-3-methyl-2-oxopentanoate + NADPH + H+ (R05068, EC 1.1.1.86). Catalysed by ketol-acid reductoisomerase: ilvC.

This pathway is Metabolic pathways - Tardiphaga alba.
KEGG pathway talz01100
Class: Pathway map
